1965562.0 (lanl/friendlyNets): Reactions with no subsystem (part 1 of 2)
Organism: Lachnoclostridium sp. An14
209 reactions and 212 genes.

- 24 UDP-glucose + Palmitoyllipoteichoic acid (n=24), linked, unsubstituted ⇌ 24 UDP + Palmitoyllipoteichoic acid (n=24), linked, glucose substituted in the cytosol. palmitoyl-lipoteichoic acid synthesis (n=24), linked, glucose substituted (EC 2.4.1.52), encoded by WP_162612862.1.
- CoA + fa6 + ATP → AMP + fa6coa + PPi in the cytosol. FACOAL160(ISO) (EC 6.2.1.3), encoded by WP_087221605.1 or WP_087223229.1.
- → DNA replication in the cytosol. DNA replication, encoded by (WP_087219365.1 and WP_087225905.1 and (WP_087217535.1 or WP_087220278.1 or WP_022293562.1 or WP_162612804.1) and (WP_087224338.1 or WP_087219567.1) and (WP_087221213.1 or WP_087221675.1 or WP_002596233.1) and WP_087225895.1 and WP_087225546.1 and (WP_242963293.1 or WP_002588922.1) and WP_087217963.1 and WP_087219962.1 and WP_087225892.1 and WP_087221542.1 and WP_087225902.1 and WP_087222001.1 and WP_087226079.1 and WP_087223019.1) or WP_087219245.1 or WP_087217531.1 or WP_087223085.1.
- 0.00719528 Mn2+ + 0.0544956 L-Tryptophan + 0.0251172 Phosphatidylglycerol dioctadecanoyl + 0.0251172 phosphatidylethanolamine dioctadecanoyl + 0.00719528 Heme + 0.0251172 Stearoylcardiolipin (B. subtilis) + 0.00309563 Stearoyllipoteichoic acid (n=24), linked, N-acetyl-D-glucosamine + 0.00309563 tcam + 0.00309563 Stearoyllipoteichoic acid (n=24), linked, D-alanine substituted + 0.00719528 Cl- + 0.0116907 dGTP + 0.00719528 S-Adenosyl-L-methionine + 0.409331 Glycine + 0.176189 L-Phenylalanine + RNA transcription + Protein biosynthesis + 0.00719528 Siroheme + 0.161028 L-Proline + 0.00719528 Calomide + 0.00719528 Tetrahydrofolate + 0.00719528 FAD + 0.0151845 TTP + 0.0424026 GTP + 0.00309563 glycerol teichoic acid (n=45), linked, unsubstituted + 0.11104 L-Tyrosine + 0.186842 L-Threonine + 0.00309563 Stearoyllipoteichoic acid (n=24), linked, unsubstituted + 0.267561 L-Alanine + 0.00719528 Sulfate + 0.0261242 CTP + 0.00309563 Stearoyllipoteichoic acid (n=24), linked, glucose substituted + 0.261005 L-Glutamine + 41.2914 ATP + 0.00719528 NADP + 0.056954 L-Cysteine + 0.00719528 Fe2+ + 0.00719528 BIOT + 0.193398 L-Arginine + 0.00719528 Putrescine + 0.34746 L-Leucine + 0.00719528 UDP-N-acetylglucosamine + 0.00719528 CoA + 0.00719528 ACP + 0.00719528 Spermidine + 0.148326 L-Aspartate + 0.00719528 TPP + 0.00309563 glycerol teichoic acid (n=45), linked, D-ala substituted + 0.00719528 Mg + 0.00309563 Bactoprenyl diphosphate + 0.00719528 NAD + DNA replication + 0.261005 L-Glutamate + 0.00309563 Peptidoglycan polymer (n subunits) + 0.0151845 dATP + 0.00719528 FMN + 0.00719528 Ca2+ + 0.00719528 K+ + 0.216753 L-Serine + 0.00719528 GSH + 0.00719528 Zn2+ + 0.00719528 Menaquinone 8 + 0.307716 L-Valine + 0.148326 L-Asparagine + 41.257 H+ + 0.0819482 L-Histidine + 0.113498 L-Methionine + 0.0116907 dCTP + 0.00719528 Riboflavin + 0.270429 L-Isoleucine + 0.0282247 UTP + 0.00719528 5-Methyltetrahydrofolate + 0.00719528 fe3 + 0.323695 L-Lysine + 0.00719528 10-Formyltetrahydrofolate + 0.00309563 glycerol teichoic acid (n=45), linked, glucose substituted + 0.00719528 Ubiquinone-8 + 0.00719528 Co2+ + 0.00719528 Cu2+ + 0.00719528 Pyridoxal phosphate + 0.00719528 2-Demethylmenaquinone 8 → Biomass + 0.00719528 Cobinamide + 41.2498 Phosphate + 0.00719528 apo-ACP + 0.00719528 Dimethylbenzimidazole + 41.257 ADP + 0.0123825 Peptidoglycan polymer (n-1 subunits) + 45.354 H2O + 0.184897 PPi in the cytosol. biomass, no gene assigned.
- Prenol-45n teichoic acid-glucose substituted + Peptidoglycan polymer (n-1 subunits) ⇌ glycerol teichoic acid (n=45), linked, glucose substituted + H+ + Undecaprenylphosphate in the cytosol. Teichoic acid (glucose substituted) export (EC 3.6.3.40), encoded by (WP_087220068.1 or WP_087223915.1) and WP_087223933.1.
- Prenol-45n teichoic acid + Peptidoglycan polymer (n-1 subunits) ⇌ glycerol teichoic acid (n=45), linked, unsubstituted + H+ + Undecaprenylphosphate in the cytosol. Teichoic acid (unsubstituted) export (EC 3.6.3.40), encoded by (WP_087220068.1 or WP_087223915.1) and WP_087223933.1.
- Prenol-45n teichoic acid-alanine substituted + Peptidoglycan polymer (n-1 subunits) ⇌ glycerol teichoic acid (n=45), linked, D-ala substituted + H+ + Undecaprenylphosphate in the cytosol. Teichoic acid (D-alanine substituted) export (EC 3.6.3.40), encoded by (WP_087220068.1 or WP_087223915.1) and WP_087223933.1.
- Undecaprenyl-diphospho-N-acetylmuramoyl--N-acetylglucosamine-L-ala-D-glu-meso-2-6-diaminopimeloyl-D-ala-D-ala + Peptidoglycan polymer (n-1 subunits) ⇌ Bactoprenyl diphosphate + Peptidoglycan polymer (n subunits) in the cytosol. Peptidoglycan subunit synthesis, encoded by WP_087222129.1 or WP_087221836.1 or WP_087217601.1.
- gly-asp-L + H2O ⇌ Glycine + L-Aspartate in the cytosol. aminopeptidase (EC 3.4.13.18), encoded by WP_087218507.1 or WP_087225138.1 or WP_242963297.1 or WP_087226368.1 or WP_087225138.1 or WP_242963297.1 or WP_087226368.1 or WP_087221153.1 or WP_087224364.1.
- Gly-Phe + H2O ⇌ L-Phenylalanine + Glycine in the cytosol. Gly-Phe aminopeptidase (EC 3.4.11.2), encoded by WP_087218507.1 or WP_087225138.1 or WP_242963297.1 or WP_087226368.1 or WP_087225138.1 or WP_242963297.1 or WP_087226368.1 or WP_087221153.1 or WP_087224364.1.
- H2O + L-alanylglycine ⇌ L-Alanine + Glycine in the cytosol. aminopeptidase (EC 3.4.13.18), encoded by WP_087218507.1 or WP_087225138.1 or WP_242963297.1 or WP_087226368.1 or WP_087225138.1 or WP_242963297.1 or WP_087226368.1 or WP_087221153.1 or WP_087224364.1.
- Gly-Tyr + H2O ⇌ L-Tyrosine + Glycine in the cytosol. Gly-Try aminopeptidase (EC 3.4.11.2), encoded by WP_087218507.1 or WP_087225138.1 or WP_242963297.1 or WP_087226368.1 or WP_087225138.1 or WP_242963297.1 or WP_087226368.1 or WP_087221153.1 or WP_087224364.1.
- Gly-Gln + H2O ⇌ Glycine + L-Glutamine in the cytosol. aminopeptidase (EC 3.4.13.18), encoded by WP_087218507.1 or WP_087225138.1 or WP_242963297.1 or WP_087226368.1 or WP_087225138.1 or WP_242963297.1 or WP_087226368.1 or WP_087221153.1 or WP_087224364.1.
- Gly-Cys + H2O ⇌ Glycine + L-Cysteine in the cytosol. Gly-Cys aminopeptidase (EC 3.4.11.2), encoded by WP_087218507.1 or WP_087225138.1 or WP_242963297.1 or WP_087226368.1 or WP_087225138.1 or WP_242963297.1 or WP_087226368.1 or WP_087221153.1 or WP_087224364.1.
- gly-glu-L + H2O ⇌ L-Glutamate + Glycine in the cytosol. methionyl aminopeptidase, encoded by WP_087218507.1 or WP_087225138.1 or WP_242963297.1 or WP_087226368.1 or WP_087225138.1 or WP_242963297.1 or WP_087226368.1 or WP_087221153.1 or WP_087224364.1.
- 10-Formyltetrahydrofolate + ATP + L-Glutamate → 10-Formyl-THF-L-glutamate + ADP + Phosphate + H+ in the cytosol. 10-Formyltetrahydrofolate:L-glutamate ligase (ADP-forming) (EC 6.3.2.12, 6.3.2.17), encoded by WP_087221395.1 and WP_087221395.1.
- H2O + ala-L-glu-L ⇌ L-Glutamate + L-Alanine in the cytosol. methionyl aminopeptidase, encoded by WP_087218507.1 or WP_087225138.1 or WP_242963297.1 or WP_087226368.1 or WP_087225138.1 or WP_242963297.1 or WP_087226368.1 or WP_087221153.1 or WP_087224364.1.
- H2O + ala-L-Thr-L ⇌ L-Threonine + L-Alanine in the cytosol. methionyl aminopeptidase, encoded by WP_087218507.1 or WP_087225138.1 or WP_242963297.1 or WP_087226368.1 or WP_087225138.1 or WP_242963297.1 or WP_087226368.1 or WP_087221153.1 or WP_087224364.1.
- Ala-Gln + H2O ⇌ L-Alanine + L-Glutamine in the cytosol. aminopeptidase (EC 3.4.13.18), encoded by WP_087218507.1 or WP_087225138.1 or WP_242963297.1 or WP_087226368.1 or WP_087225138.1 or WP_242963297.1 or WP_087226368.1 or WP_087221153.1 or WP_087224364.1.
- H2O + ala-L-asp-L ⇌ L-Alanine + L-Aspartate in the cytosol. aminopeptidase (EC 3.4.13.18), encoded by WP_087218507.1 or WP_087225138.1 or WP_242963297.1 or WP_087226368.1 or WP_087225138.1 or WP_242963297.1 or WP_087226368.1 or WP_087221153.1 or WP_087224364.1.
- Ala-His + H2O ⇌ L-Histidine + L-Alanine in the cytosol. aminopeptidase (EC 3.4.13.18), encoded by WP_087218507.1 or WP_087225138.1 or WP_242963297.1 or WP_087226368.1 or WP_087225138.1 or WP_242963297.1 or WP_087226368.1 or WP_087221153.1 or WP_087224364.1.
- met-L-ala-L + H2O + H+ ⇌ L-Alanine + L-Methionine in the cytosol. methionyl aminopeptidase, encoded by WP_087218507.1 or WP_087225138.1 or WP_242963297.1 or WP_087226368.1 or WP_087225138.1 or WP_242963297.1 or WP_087226368.1 or WP_087221153.1 or WP_087224364.1.
- ATP + L-Alanine + UDP-MurNAc → H2O + ADP + Phosphate + UDP-N-acetylmuramoyl-L-alanine in the cytosol. UDP-N-acetylmuramate-alanine ligase, no gene assigned.
- H2O + Gly-Met ⇌ Glycine + L-Methionine in the cytosol. aminopeptidase (EC 3.4.13.18), encoded by WP_087218507.1 or WP_087225138.1 or WP_242963297.1 or WP_087226368.1 or WP_087225138.1 or WP_242963297.1 or WP_087226368.1 or WP_087221153.1 or WP_087224364.1.
- Gly-Leu + H2O ⇌ Glycine + L-Leucine in the cytosol. Gly-Leu aminopeptidase (EC 3.4.11.2), encoded by WP_087218507.1 or WP_087225138.1 or WP_242963297.1 or WP_087226368.1 or WP_087225138.1 or WP_242963297.1 or WP_087226368.1 or WP_087221153.1 or WP_087224364.1.
- H2O + gly-asn-L ⇌ Glycine + L-Asparagine in the cytosol. methionyl aminopeptidase, encoded by WP_087218507.1 or WP_087225138.1 or WP_242963297.1 or WP_087226368.1 or WP_087225138.1 or WP_242963297.1 or WP_087226368.1 or WP_087221153.1 or WP_087224364.1.
- 1-Acyl-sn-glycero-3-phosphoethanolamine hexadec-9-enoyl + H2O ⇌ Glycerophosphoethanolamine + hexadecenoate + H+ in the cytosol. Lysophospholipase L1 (2-acylglycerophosphoethanolamine, n-C16:1) (periplasm) (EC 3.1.1.5), encoded by WP_242963255.1.
- 2-Acyl-sn-glycero-3-phosphoethanolamine dodecanoyl + H2O ⇌ H+ + Glycerophosphoethanolamine + ddca in the cytosol. Lysophospholipase L2 (2-acylglycerophosphoethanolamine, n-C12:0) (EC 3.1.1.5), encoded by WP_242963255.1.
- L-2-Lysophosphatidylethanolamine + H2O ⇌ H+ + Glycerophosphoethanolamine + octadecenoate in the cytosol. Lysophospholipase L1 (2-acylglycerophosphoethanolamine, n-C18:1) (periplasm) (EC 3.1.1.5), encoded by WP_242963255.1.
- 2-Acyl-sn-glycero-3-phosphoethanolamine (n-C16:0) + H2O ⇌ Palmitate + H+ + Glycerophosphoethanolamine in the cytosol. Lysophospholipase L2 (2-acylglycerophosphoethanolamine, n-C16:0) (EC 3.1.1.5), encoded by WP_242963255.1.
- 1-hexadecanoyl-sn-glycerol 3-phosphate + H2O ⇌ 2 H+ + Glycerol-3-phosphate + Palmitate in the cytosol. Lysophospholipase L1 (2-acylglycerophosphotidate, n-C16:0) (periplasm) (EC 3.1.1.5), encoded by WP_242963255.1.
- Glycerol-3-phosphate + CDP-1,2-diisopentadecanoylglycerol ⇌ Diisopentadecanoylphosphatidylglycerophosphate + CMP in the cytosol. isopentadecanoyl-CDPdiacylglycerol:sn-glycerol-3-phosphate 3-phosphatidyltransferase (EC 2.7.8.5), encoded by WP_087217829.1.
- 2-dodecanoyl-sn-glycerol 3-phosphate + H2O ⇌ ddca + 2 H+ + Glycerol-3-phosphate in the cytosol. Lysophospholipase L2 (2-acylglycerophosphotidate, n-C12:0) (EC 3.1.1.5), encoded by WP_242963255.1.
- 1-dodecanoyl-sn-glycerol 3-phosphate + H2O ⇌ H+ + Glycerol-3-phosphate + ddca in the cytosol. Lysophospholipase L1 (2-acylglycerophosphotidate, n-C12:0) (periplasm) (EC 3.1.1.5), encoded by WP_242963255.1.
- 2-octadec-11-enoyl-sn-glycerol 3-phosphate + H2O ⇌ octadecenoate + 2 H+ + Glycerol-3-phosphate in the cytosol. Lysophospholipase L2 (2-acylglycerophosphotidate, n-C18:1) (EC 3.1.1.5), encoded by WP_242963255.1.
- 1-octadec-11-enoyl-sn-glycerol 3-phosphate + H2O ⇌ 2 H+ + Glycerol-3-phosphate + octadecenoate in the cytosol. Lysophospholipase L1 (2-acylglycerophosphotidate, n-C18:1) (periplasm) (EC 3.1.1.5), encoded by WP_242963255.1.
- CDP-1,2-dianteisopentadecanoylglycerol + Glycerol-3-phosphate ⇌ Dianteisopentadecanoylphosphatidylglycerophosphate + CMP in the cytosol. anteisopentadecanoyl-CDPdiacylglycerol:sn-glycerol-3-phosphate 3-phosphatidyltransferase (EC 2.7.8.5), encoded by WP_087217829.1.
- CDP-1,2-dihexadecanoylglycerol + Glycerol-3-phosphate ⇌ Phosphatidylglycerophosphate dihexadecanoyl + CMP in the cytosol. Phosphatidylglycerol synthase (n-C16:0) (EC 2.7.8.5), encoded by WP_087217829.1.
- CDP-1,2-dioctadec-11-enoylglycerol + Glycerol-3-phosphate ⇌ Phosphatidylglycerophosphate dioctadec-11-enoyl + CMP in the cytosol. Phosphatidylglycerol synthase (n-C18:1) (EC 2.7.8.5), encoded by WP_087217829.1.
- 2-octadecanoyl-sn-glycerol 3-phosphate + H2O ⇌ ocdca + 2 H+ + Glycerol-3-phosphate in the cytosol. Lysophospholipase L2 (2-acylglycerophosphotidate, n-C18:0) (EC 3.1.1.5), encoded by WP_242963255.1.
- 1-octadecanoyl-sn-glycerol 3-phosphate + H2O ⇌ H+ + Glycerol-3-phosphate + ocdca in the cytosol. Lysophospholipase L1 (2-acylglycerophosphotidate, n-C18:0) (periplasm) (EC 3.1.1.5), encoded by WP_242963255.1.
- Glycerol-3-phosphate + CDP-1,2-diisohexadecanoylglycerol ⇌ Diisohexadecanoylphosphatidylglycerophosphate + CMP in the cytosol. isohexadecanoyl-CDPdiacylglycerol:sn-glycerol-3-phosphate 3-phosphatidyltransferase (EC 2.7.8.5), encoded by WP_087217829.1.
- 2-hexadec-9-enoyl-sn-glycerol 3-phosphate + H2O ⇌ 2 H+ + Glycerol-3-phosphate + hexadecenoate in the cytosol. Lysophospholipase L2 (2-acylglycerophosphotidate, n-C16:1) (EC 3.1.1.5), encoded by WP_242963255.1.
- Glycerol-3-phosphate + Dodecanoyl-ACP → ACP + 1-dodecanoyl-sn-glycerol 3-phosphate in the cytosol. glycerol-3-phosphate acyltransferase (C12:0) (EC 2.3.1.15), encoded by WP_087223800.1 or WP_087221997.1.
- ATP + ACP + hexadecenoate → Hexadecenoyl-ACP + PPi + AMP + 2 H+ in the cytosol. acyl-[acyl-carrier-protein] synthetase  (n-C16:1) (EC 6.2.1.20), encoded by WP_087223800.1 or WP_087221997.1.
- ATP + ddca + ACP → PPi + AMP + H+ + Dodecanoyl-ACP in the cytosol. laurate-[acyl-carrier-protein] ligase (EC 6.2.1.20), encoded by WP_087223800.1 or WP_087221997.1.
- ATP + ACP + tetradecenoate → PPi + AMP + 2 H+ + Tetradecenoyl-ACP in the cytosol. acyl-[acyl-carrier-protein] synthetase  (n-C14:1) (EC 6.2.1.20), encoded by WP_087223800.1 or WP_087221997.1.
- Tetradecenoyl-ACP + 2 H+ + Glycerol-3-phosphate → ACP + 1-tetradec-7-enoyl-sn-glycerol 3-phosphate in the cytosol. glycerol-3-phosphate acyltransferase (C14:1) (EC 2.3.1.15), encoded by WP_087223800.1 or WP_087221997.1.
- 1-tetradec-7-enoyl-sn-glycerol 3-phosphate + H2O → tetradecenoate + 2 H+ + Glycerol-3-phosphate in the cytosol. Lysophospholipase L1 (2-acylglycerophosphotidate, n-C14:1) (periplasm) (EC 3.1.1.5), encoded by WP_242963255.1.
- Glycerol-3-phosphate + CDP-1,2-dioctadecanoylglycerol ⇌ Phosphatidylglycerophosphate dioctadecanoyl + CMP in the cytosol. Phosphatidylglycerol synthase (n-C18:0) (EC 2.7.8.5), encoded by WP_087217829.1.
- H2O + Phosphatidylglycerophosphate dioctadecanoyl → Phosphate + H+ + Phosphatidylglycerol dioctadecanoyl in the cytosol. phosphatidylglycerol phosphate phosphatase (n-C18:0) (EC 3.1.3.27), no gene assigned.
- 2 Phosphatidylglycerol dioctadecanoyl → Glycerol + Stearoylcardiolipin (B. subtilis) in the cytosol. stearoyl-cardiolipin synthase, no gene assigned.
- 2-hexadecanoyl-sn-glycerol 3-phosphate + H2O ⇌ 2 H+ + Glycerol-3-phosphate + Palmitate in the cytosol. Lysophospholipase L2 (2-acylglycerophosphotidate, n-C16:0) (EC 3.1.1.5), encoded by WP_242963255.1.
- Glycerol-3-phosphate + CDP-1,2-ditetradec-7-enoylglycerol ⇌ Phosphatidylglycerophosphate ditetradec-7-enoyl + CMP in the cytosol. Phosphatidylglycerol synthase (n-C14:1) (EC 2.7.8.5), encoded by WP_087217829.1.
- 2-tetradecanoyl-sn-glycerol 3-phosphate + H2O ⇌ 2 H+ + Glycerol-3-phosphate + Myristic acid in the cytosol. Lysophospholipase L2 (2-acylglycerophosphotidate, n-C14:0) (EC 3.1.1.5), encoded by WP_242963255.1.
- Glycerophosphoserine + H2O ⇌ L-Serine + H+ + Glycerol-3-phosphate in the cytosol. Glycerophosphodiester phosphodiesterase (Glycerophosphoserine) (EC 3.1.4.46), encoded by WP_087223103.1.
- L-Serine + CDP-1,2-dioctadecanoylglycerol → CMP + 2 H+ + phosphatidylserine dioctadecanoyl in the cytosol. Phosphatidylserine syntase (n-C18:0) (EC 2.7.8.8), no gene assigned.
- phosphatidylserine dioctadecanoyl + 2 H+ → CO2 + phosphatidylethanolamine dioctadecanoyl in the cytosol. Phosphatidylserine decarboxylase (n-C18:0) (EC 4.1.1.65), no gene assigned.
- Glycerol-3-phosphate + CDP-1,2-dianteisoheptadecanoylglycerol ⇌ Dianteisoheptadecanoylphosphatidylglycerophosphate + CMP in the cytosol. anteisoheptadecanoyl-CDPdiacylglycerol:sn-glycerol-3-phosphate 3-phosphatidyltransferase (EC 2.7.8.5), encoded by WP_087217829.1.
- CDP-1,2-ditetradecanoylglycerol + Glycerol-3-phosphate ⇌ Phosphatidylglycerophosphate ditetradecanoyl + CMP in the cytosol. Phosphatidylglycerol synthase (n-C14:0) (EC 2.7.8.5), encoded by WP_087217829.1.
- CDP-1,2-diisoheptadecanoylglycerol + Glycerol-3-phosphate ⇌ Diisoheptadecanoylphosphatidylglycerophosphate + CMP in the cytosol. isoheptadecanoyl-CDPdiacylglycerol:sn-glycerol-3-phosphate 3-phosphatidyltransferase (EC 2.7.8.5), encoded by WP_087217829.1.
- Palmitoyl-ACP + 2 H+ + Glycerol-3-phosphate → ACP + 1-hexadecanoyl-sn-glycerol 3-phosphate in the cytosol. glycerol-3-phosphate acyltransferase (C16:0) (EC 2.3.1.15), encoded by WP_087223800.1 or WP_087221997.1.
- 1-hexadec-9-enoyl-sn-glycerol 3-phosphate + H2O ⇌ 2 H+ + Glycerol-3-phosphate + hexadecenoate in the cytosol. Lysophospholipase L1 (2-acylglycerophosphotidate, n-C16:1) (periplasm) (EC 3.1.1.5), encoded by WP_242963255.1.
- Glycerol-3-phosphate + CDP-1,2-diisotetradecanoylglycerol ⇌ Diisotetradecanoylphosphatidylglycerophosphate + CMP in the cytosol. isotetradecanoyl-CDPdiacylglycerol:sn-glycerol-3-phosphate 3-phosphatidyltransferase (EC 2.7.8.5), encoded by WP_087217829.1.
- H2O + 1-tetradecanoyl-sn-glycerol 3-phosphate ⇌ H+ + Glycerol-3-phosphate + Myristic acid in the cytosol. Lysophospholipase L1 (2-acylglycerophosphotidate, n-C14:0) (periplasm) (EC 3.1.1.5), encoded by WP_242963255.1.
- Glycerol-3-phosphate + CDP-1,2-didodecanoylglycerol ⇌ Phosphatidylglycerophosphate didodecanoyl + CMP in the cytosol. Phosphatidylglycerol synthase (n-C12:0) (EC 2.7.8.5), encoded by WP_087217829.1.
- Glycerol-3-phosphate + CDP-1,2-dihexadec-9-enoylglycerol ⇌ Phosphatidylglycerophosphate dihexadec-9-enoyl + CMP in the cytosol. Phosphatidylglycerol synthase (n-C16:1) (EC 2.7.8.5), encoded by WP_087217829.1.
- 2-Acyl-sn-glycero-3-phosphoethanolamine tetradecanoyl + H2O ⇌ Myristic acid + H+ + Glycerophosphoethanolamine in the cytosol. Lysophospholipase L2 (2-acylglycerophosphoethanolamine, n-C14:0) (EC 3.1.1.5), encoded by WP_242963255.1.
- 2-Acyl-sn-glycero-3-phosphoethanolamine octadec-11-enoyl + H2O ⇌ H+ + Glycerophosphoethanolamine + octadecenoate in the cytosol. Lysophospholipase L2 (2-acylglycerophosphoethanolamine, n-C18:1) (EC 3.1.1.5), encoded by WP_242963255.1.
- 2-Acyl-sn-glycero-3-phosphoethanolamine (n-C18:0) + H2O ⇌ H+ + Glycerophosphoethanolamine + ocdca in the cytosol. Lysophospholipase L2 (2-acylglycerophosphoethanolamine, n-C18:0) (EC 3.1.1.5), encoded by WP_242963255.1.
- 1-Acyl-sn-glycero-3-phosphoethanolamine tetradecanoyl + H2O ⇌ H+ + Glycerophosphoethanolamine + Myristic acid in the cytosol. Lysophospholipase L1 (2-acylglycerophosphoethanolamine, n-C14:0) (periplasm) (EC 3.1.1.5), encoded by WP_242963255.1.
- 1-Acyl-sn-glycero-3-phosphoethanolamine dodecanoyl + H2O ⇌ H+ + Glycerophosphoethanolamine + ddca in the cytosol. Lysophospholipase L1 (2-acylglycerophosphoethanolamine, n-C12:0) (periplasm) (EC 3.1.1.5), encoded by WP_242963255.1.
- 1-Acyl-sn-glycero-3-phosphoethanolamine hexadecanoyl + H2O ⇌ H+ + Palmitate + Glycerophosphoethanolamine in the cytosol. Lysophospholipase L1 (2-acylglycerophosphoethanolamine, n-C16:0) (periplasm) (EC 3.1.1.5), encoded by WP_242963255.1.
- 1-Acyl-sn-glycero-3-phosphoglycerol hexadecanoyl + H2O ⇌ H+ + Palmitate + Glycerophosphoglycerol in the cytosol. Lysophospholipase L1 (2-acylglycerophosphoglycerol, n-C16:0) (periplasm) (EC 3.1.1.5), encoded by WP_242963255.1.
- 2-Acyl-sn-glycero-3-phosphoglycerol hexadecanoyl + H2O ⇌ H+ + Palmitate + Glycerophosphoglycerol in the cytosol. Lysophospholipase L2 (2-acylglycerophosphoglycerol, n-C16:0) (EC 3.1.1.5), encoded by WP_242963255.1.
- Glycerophosphoglycerol + H2O → Glycerol + H+ + Glycerol-3-phosphate in the cytosol. Glycerophosphodiester phosphodiesterase (Glycerophosphoglycerol) (EC 3.1.4.46), encoded by WP_087223103.1.
- 1-Acyl-sn-glycero-3-phosphoglycerol hexadec-9-enoyl + H2O ⇌ H+ + Glycerophosphoglycerol + hexadecenoate in the cytosol. Lysophospholipase L1 (2-acylglycerophosphoglycerol, n-C16:1) (periplasm) (EC 3.1.1.5), encoded by WP_242963255.1.
- 2-Acyl-sn-glycero-3-phosphoglycerol dodecanoyl + H2O ⇌ H+ + ddca + Glycerophosphoglycerol in the cytosol. Lysophospholipase L2 (2-acylglycerophosphoglycerol, n-C12:0) (EC 3.1.1.5), encoded by WP_242963255.1.
- 1-Acyl-sn-glycero-3-phosphoglycerol dodecanoyl + H2O ⇌ H+ + ddca + Glycerophosphoglycerol in the cytosol. Lysophospholipase L1 (2-acylglycerophosphoglycerol, n-C12:0) (periplasm) (EC 3.1.1.5), encoded by WP_242963255.1.
- 1-Acyl-sn-glycero-3-phosphoglycerol octadecanoyl + H2O ⇌ H+ + ocdca + Glycerophosphoglycerol in the cytosol. Lysophospholipase L1 (2-acylglycerophosphoglycerol, n-C18:0) (periplasm) (EC 3.1.1.5), encoded by WP_242963255.1.
- 2-Acyl-sn-glycero-3-phosphoglycerol octadecanoyl + H2O ⇌ H+ + ocdca + Glycerophosphoglycerol in the cytosol. Lysophospholipase L2 (2-acylglycerophosphoglycerol, n-C18:0) (EC 3.1.1.5), encoded by WP_242963255.1.
- 1-Acyl-sn-glycero-3-phosphoglycerol tetradec-7-enoyl + H2O ⇌ H+ + Glycerophosphoglycerol + tetradecenoate in the cytosol. Lysophospholipase L1 (2-acylglycerophosphoglycerol, n-C14:1) (periplasm) (EC 3.1.1.5), encoded by WP_242963255.1.
- 2-Acyl-sn-glycero-3-phosphoglycerol tetradecanoyl + H2O ⇌ H+ + Glycerophosphoglycerol + Myristic acid in the cytosol. Lysophospholipase L2 (2-acylglycerophosphoglycerol, n-C14:0) (EC 3.1.1.5), encoded by WP_242963255.1.
- 2-Acyl-sn-glycero-3-phosphoglycerol octadec-11-enoyl + H2O ⇌ H+ + Glycerophosphoglycerol + octadecenoate in the cytosol. Lysophospholipase L2 (2-acylglycerophosphoglycerol, n-C18:1) (EC 3.1.1.5), encoded by WP_242963255.1.
- 1-Acyl-sn-glycero-3-phosphoglycerol tetradecanoyl + H2O ⇌ H+ + Glycerophosphoglycerol + Myristic acid in the cytosol. Lysophospholipase L1 (2-acylglycerophosphoglycerol, n-C14:0) (periplasm) (EC 3.1.1.5), encoded by WP_242963255.1.
- 1-Acyl-sn-glycero-3-phosphoglycerol octadec-11-enoyl + H2O ⇌ H+ + Glycerophosphoglycerol + octadecenoate in the cytosol. Lysophospholipase L1 (2-acylglycerophosphoglycerol, n-C18:1) (periplasm) (EC 3.1.1.5), encoded by WP_242963255.1.
- 2-Acyl-sn-glycero-3-phosphoglycerol hexadec-9-enoyl + H2O ⇌ H+ + Glycerophosphoglycerol + hexadecenoate in the cytosol. Lysophospholipase L2 (2-acylglycerophosphoglycerol, n-C16:1) (EC 3.1.1.5), encoded by WP_242963255.1.
- ATP + CoA + hexadecenoate → Hexadecenoyl-CoA + PPi + AMP in the cytosol. fatty-acid--CoA ligase (hexadecenoate), peroxisomal, encoded by WP_087221605.1 or WP_087223229.1.
- 2-Acyl-sn-glycero-3-phosphoethanolamine hexadec-9-enoyl + H2O ⇌ H+ + Glycerophosphoethanolamine + hexadecenoate in the cytosol. Lysophospholipase L2 (2-acylglycerophosphoethanolamine, n-C16:1) (EC 3.1.1.5), encoded by WP_242963255.1.
- 1-Acyl-sn-glycero-3-phosphoethanolamine tetradec-7-enoyl + H2O ⇌ H+ + Glycerophosphoethanolamine + tetradecenoate in the cytosol. Lysophospholipase L1 (2-acylglycerophosphoethanolamine, n-C14:1) (periplasm) (EC 3.1.1.5), encoded by WP_242963255.1.
- ATP + CoA + octadecenoate → Octadecenoyl-CoA + PPi + AMP in the cytosol. fatty-acid--CoA ligase (octadecenoate), encoded by WP_087221605.1 or WP_087223229.1.
- FADH2 + Ubiquinone-8 → FAD + Ubiquinol-8 + H+ in the cytosol. succinate dehyrdogenase, encoded by WP_087224574.1.
- Myristoyl-ACP + 1-tetradecanoyl-sn-glycerol 3-phosphate + H+ → ACP + 1,2-ditetradecanoyl-sn-glycerol 3-phosphate in the cytosol. 1-tetradecanoyl-sn-glycerol 3-phosphate O-acyltransferase (n-C14:0) (EC 2.3.1.51), encoded by WP_087225883.1 or WP_087224103.1.
- CTP + 1,2-ditetradecanoyl-sn-glycerol 3-phosphate → PPi + H+ + CDP-1,2-ditetradecanoylglycerol in the cytosol. CDP-diacylglycerol synthetase (n-C14:0) (EC 2.7.7.41), encoded by WP_087217525.1.
- 1,2-diisohexadecanoyl-sn-glycerol 3-phosphate + CTP → CDP-1,2-diisohexadecanoylglycerol + PPi + H+ in the cytosol. isohexadecanoyl-phosphatidate cytidylyltransferase (EC 2.7.7.41), encoded by WP_087217525.1.
- 12-methyl-3-hydroxy-tetra-decanoyl-ACP ⇌ 12-methyl-trans-tetra-dec-2-enoyl-ACP + H2O in the cytosol. 12-methyl-3-hydroxy-tetra-decanoyl-ACP hydro-lyase (EC 4.2.1.0), encoded by WP_087223812.1.
- 1,2-ditetradec-7-enoyl-sn-glycerol 3-phosphate + CTP → CDP-1,2-ditetradec-7-enoylglycerol + PPi + H+ in the cytosol. CDP-diacylglycerol synthetase (n-C14:1) (EC 2.7.7.41), encoded by WP_087217525.1.